# Pyruvate metabolism - Mycobacterium canettii CIPT 140070010
KEGG pathway mcx00620
Organism: Mycobacterium canettii CIPT 140070010 (Prokaryotes > Bacteria > Actinomycetota > Mycobacterium)
Projected from a reference pathway through KEGG orthologs, so not all of it need apply to this organism.
Class: Metabolism > Carbohydrate metabolism

[Pyruvate oxidation, pyruvate => acetyl-CoA (module M00307, complete in this genome)]
Step 1: Pyruvate + Thiamin diphosphate => 2-(alpha-Hydroxyethyl)thiamine diphosphate. Pyruvate + Thiamin diphosphate <=> 2-(alpha-Hydroxyethyl)thiamine diphosphate + CO2 (R00014, EC 1.2.4.1). Catalysed by pyruvate dehydrogenase E1 component: aceE (BN42_40165).
Step 2: 2-(alpha-Hydroxyethyl)thiamine diphosphate + Enzyme N6-(lipoyl)lysine <=> [Dihydrolipoyllysine-residue acetyltransferase] S-acetyldihydrolipoyllysine + Thiamin diphosphate (R03270, EC 1.2.4.1). Catalysed by pyruvate dehydrogenase E1 component: aceE.
Step 3: [Dihydrolipoyllysine-residue acetyltransferase] S-acetyldihydrolipoyllysine <=> Acetyl-CoA + Enzyme N6-(dihydrolipoyl)lysine. Acetyl-CoA + Enzyme N6-(dihydrolipoyl)lysine <=> CoA + [Dihydrolipoyllysine-residue acetyltransferase] S-acetyldihydrolipoyllysine (R02569, EC 2.3.1.12). Catalysed by pyruvate dehydrogenase E2 component (dihydrolipoyllysine-residue acetyltransferase): dlaT (BN42_40133).
* Alternative to steps 1-3: Pyruvate => Acetyl-CoA. Pyruvate + CoA + NAD+ <=> Acetyl-CoA + CO2 + NADH + H+ (R00209, EC 1.2.1.104). Catalysed by pyruvate dehydrogenase E1 component: aceE; dihydrolipoyl dehydrogenase: lpd (BN42_20186); pyruvate dehydrogenase E2 component (dihydrolipoyllysine-residue acetyltransferase): dlaT. Alternatively: 2 Reduced ferredoxin + Acetyl-CoA + CO2 + 2 H+ <=> 2 Oxidized ferredoxin + Pyruvate + CoA (R01196, EC 1.2.7.11). Catalysed by 2-oxoglutarate/2-oxoacid ferredoxin oxidoreductase subunit alpha: BN42_40402; 2-oxoglutarate/2-oxoacid ferredoxin oxidoreductase subunit beta: BN42_40401.
Step 4: Enzyme N6-(dihydrolipoyl)lysine <=> Enzyme N6-(lipoyl)lysine. Enzyme N6-(dihydrolipoyl)lysine + NAD+ <=> Enzyme N6-(lipoyl)lysine + NADH + H+ (R07618, EC 1.8.1.4). Catalysed by dihydrolipoyl dehydrogenase: lpd.

[Phosphate acetyltransferase-acetate kinase pathway, acetyl-CoA => acetate (module M00579, complete in this genome)]
Step 1: Acetyl-CoA <=> Acetyl phosphate. Acetyl-CoA + Orthophosphate <=> CoA + Acetyl phosphate (R00230, EC 2.3.1.8). Catalysed by phosphate acetyltransferase: pta (BN42_20129).
Step 2: Acetyl phosphate <=> Acetate. ATP + Acetate <=> ADP + Acetyl phosphate (R00315, EC 2.7.2.1). Catalysed by acetate kinase: ackA (BN42_20130).

[Further reactions]
* Pyruvate <=> Phosphoenolpyruvate. ATP + Pyruvate + Orthophosphate <=> AMP + Phosphoenolpyruvate + Diphosphate (R00206, EC 2.7.9.1). Catalysed by pyruvate, orthophosphate dikinase: ppdK (BN42_20980).
* Oxaloacetate <=> (S)-Malate. (S)-Malate + NAD+ <=> Oxaloacetate + NADH + H+ (R00342, EC 1.1.1.37). Catalysed by malate dehydrogenase: mdh (BN42_21113).
* Phosphoenolpyruvate => Pyruvate. ATP + Pyruvate <=> ADP + Phosphoenolpyruvate (R00200, EC 2.7.1.40). Catalysed by pyruvate kinase: pykA (BN42_21540).
* Acetyl phosphate => Acetate. Acetyl phosphate + H2O <=> Acetate + Orthophosphate (R00317, EC 3.6.1.7). Catalysed by acylphosphatase: acyP (BN42_40920).
* Acetate <=> Acetyl adenylate. ATP + Acetate <=> Diphosphate + Acetyl adenylate (R00316, EC 6.2.1.1). Catalysed by acetyl-CoA synthetase: acs (BN42_90179).
* Acetyl adenylate <=> Acetyl-CoA. Acetyl adenylate + CoA <=> AMP + Acetyl-CoA (R00236, EC 6.2.1.1). Catalysed by acetyl-CoA synthetase: acs.
* Acetyl-CoA => Acetoacetyl-CoA. 2 Acetyl-CoA <=> CoA + Acetoacetyl-CoA (R00238, EC 2.3.1.16, 2.3.1.9). Catalysed by acetyl-CoA C-acetyltransferase: fadA (BN42_10287), fadA (BN42_20639), ltp (BN42_90014), BN42_30132, fadA (BN42_21228), BN42_20703, fadA (BN42_20922), fadA (BN42_90041), fadA (BN42_90051).
* Acetyl-CoA => (S)-Malate. (S)-Malate + CoA <=> Acetyl-CoA + H2O + Glyoxylate (R00472, EC 2.3.3.9). Catalysed by malate synthase: glcB (BN42_30099).
* (S)-Malate <=> Pyruvate. (S)-Malate + NAD+ <=> Pyruvate + CO2 + NADH + H+ (R00214, EC 1.1.1.38). Catalysed by malate dehydrogenase (oxaloacetate-decarboxylating): mez (BN42_40259).
* Pyruvate => Oxaloacetate. ATP + Pyruvate + HCO3- <=> ADP + Orthophosphate + Oxaloacetate (R00344, EC 6.4.1.1). Catalysed by pyruvate carboxylase: pca (BN42_40968).
* Acetyl-CoA => Malonyl-CoA. ATP + Acetyl-CoA + HCO3- <=> ADP + Orthophosphate + Malonyl-CoA (R00742, EC 6.4.1.2). Catalysed by acetyl-CoA carboxylase biotin carboxyl carrier protein: TB7 (BN42_41266); acetyl-CoA/propionyl-CoA/long-chain acyl-CoA carboxylase, biotin carboxylase, biotin carboxyl carrier protein: accA (BN42_41343); acetyl-CoA/propionyl-CoA carboxylase carboxyl transferase subunit: accD (BN42_40171).
* Acetyl-CoA => alpha-Isopropylmalate. alpha-Isopropylmalate + CoA <=> Acetyl-CoA + 3-Methyl-2-oxobutanoic acid + H2O (R01213, EC 2.3.3.13). Catalysed by 2-isopropylmalate synthase: leuA (BN42_90228).
* Phosphoenolpyruvate => Pyruvate. Nucleoside triphosphate + Pyruvate <=> NDP + Phosphoenolpyruvate (R02320, EC 2.7.1.40). Catalysed by pyruvate kinase: pykA.
* Oxaloacetate <=> Phosphoenolpyruvate. GTP + Oxaloacetate <=> GDP + Phosphoenolpyruvate + CO2 (R00431, EC 4.1.1.32). Catalysed by phosphoenolpyruvate carboxykinase (GTP): BN42_10255.
* Oxaloacetate <=> Phosphoenolpyruvate. ITP + Oxaloacetate <=> IDP + Phosphoenolpyruvate + CO2 (R00726, EC 4.1.1.32). Catalysed by phosphoenolpyruvate carboxykinase (GTP): BN42_10255.
* (S)-Malate <=> Fumarate. (S)-Malate <=> Fumarate + H2O (R01082, EC 4.2.1.2). Catalysed by fumarate hydratase, class II: fum (BN42_20945).
* Fumarate => Succinate. Quinone + Succinate <=> Hydroquinone + Fumarate (R02164, EC 1.3.5.1). Catalysed by succinate dehydrogenase flavoprotein subunit: frdA (BN42_21484); succinate dehydrogenase iron-sulfur subunit: frdB (BN42_21485); succinate dehydrogenase subunit C: frdC (BN42_21486); succinate dehydrogenase subunit D: frdD (BN42_21487).
* (S)-Malate <=> Oxaloacetate. (S)-Malate + FAD <=> Oxaloacetate + FADH2 (R01257, EC 1.1.5.4). Catalysed by malate dehydrogenase (quinone): mqo (BN42_40839).
* (S)-Lactate => Pyruvate. (S)-Lactate + 2 Ferricytochrome c <=> Pyruvate + 2 Ferrocytochrome c + 2 H+ (R00196, EC 1.1.2.3). Catalysed by L-lactate dehydrogenase (cytochrome): lldD (BN42_30137).
* Ethanol <=> Acetaldehyde. Ethanol + NADP+ <=> Acetaldehyde + NADPH + H+ (R00746, EC 1.1.1.2). Catalysed by alcohol dehydrogenase (NADP+): adhC (BN42_41052).
* Acetaldehyde <=> Acetyl-CoA. Acetaldehyde + CoA + NAD+ <=> Acetyl-CoA + NADH + H+ (R00228, EC 1.2.1.10). Catalysed by acetaldehyde dehydrogenase: BN42_90030.
* Acetaldehyde <=> Acetate. Acetaldehyde + NAD+ + H2O <=> Acetate + NADH + H+ (R00710, EC 1.2.1.3). Catalysed by aldehyde dehydrogenase (NAD+): BN42_10267, BN42_10186, aldA (BN42_20527).
* Acetaldehyde <=> Acetate. Acetaldehyde + NADP+ + H2O <=> Acetate + NADPH + H+ (R00711, EC 1.2.1.-). Catalysed by aldehyde dehydrogenase: BN42_20182.
* Ethanol <=> Acetaldehyde. Ethanol + NAD+ <=> Acetaldehyde + NADH + H+ (R00754, EC 1.1.1.1). Catalysed by alcohol dehydrogenase: adh (BN42_21461); S-(hydroxymethyl)glutathione dehydrogenase / alcohol dehydrogenase: adhB (BN42_20519); alcohol dehydrogenase, propanol-preferring: adhA (BN42_30125).
* (R)-S-Lactoylglutathione => (R)-Lactate. (R)-S-Lactoylglutathione + H2O <=> Glutathione + (R)-Lactate (R01736, EC 3.1.2.6). Catalysed by hydroxyacylglutathione hydrolase: BN42_40563.

[Compounds on the reference map, across all species]
Pyruvate; Acetyl-CoA; Acetate; Oxaloacetate; Succinate; Formate; Thiamin diphosphate; Phosphoenolpyruvate; Malonyl-CoA; Acetaldehyde; Fumarate; (S)-Malate; (S)-Lactate; Acetyl phosphate; (R)-Lactate; Acetoacetyl-CoA; (S)-Lactaldehyde; Ethanol; Methylglyoxal; (R)-Lactaldehyde; (R)-2-Hydroxybutane-1,2,4-tricarboxylate; (R)-2-Ethylmalate; alpha-Isopropylmalate; Acetylenedicarboxylate; (R)-S-Lactoylglutathione; 2-Hydroxyethylenedicarboxylate; 2-(alpha-Hydroxyethyl)thiamine diphosphate; Acetyl adenylate; 2-Propylmalate; Enzyme N6-(lipoyl)lysine; Enzyme N6-(dihydrolipoyl)lysine; [Dihydrolipoyllysine-residue acetyltransferase] S-acetyldihydrolipoyllysine

[Modules complete in this genome]
* Phosphate acetyltransferase-acetate kinase pathway, acetyl-CoA => acetate (M00579)
* Pyruvate oxidation, pyruvate => acetyl-CoA (M00307)

[Related pathways]
* Glycolysis / Gluconeogenesis; Citrate cycle (TCA cycle); Fatty acid biosynthesis; Alanine, aspartate and glutamate metabolism; Glycine, serine and threonine metabolism; Valine, leucine and isoleucine biosynthesis; Lysine biosynthesis; Glyoxylate and dicarboxylate metabolism; Propanoate metabolism; Butanoate metabolism; Nicotinate and nicotinamide metabolism
